One subsystem of iFX1172 (FengxuSysbio/eciFX1172), a genome-scale metabolic model of an organism or community that the file does not name: 21 reactions and 19 genes.
The model file names no subsystems; reactions are grouped by the subsystem or pathway that their identifiers have in BiGG, VMH, KEGG or MetaCyc, so a group may be only a fragment of its pathway.

reaction | equation | compartment | EC | gene rule | PMID
acetylglutamate kinase | N-Acetyl-L-glutamate + ATP -> N-Acetyl-L-glutamyl 5-phosphate + ADP | cytoplasm | 2.7.2.8 | GA0070618_6383 | -
N-acetylornithinase;acetylornithine deacetylase | N2-Acetyl-L-ornithine + H2O -> Acetate + Ornithine | cytoplasm | 3.5.1.16 | GA0070618_6126 | -
Ornithine Decarboxylase | H+ + Ornithine -> CO2 + Putrescine | cytoplasm | 4.1.1.17 | GA0070618_6381 | -
putrescine acetyltransferase | Acetyl-CoA + Putrescine -> N-acetylputrescine + CoA + H+ | cytoplasm | 2.3.1.57 | GA0070618_1755 | -
spermidine synthase | S-Adenosylmethioninamine + Putrescine -> 5-Methylthioadenosine + H+ + Spermidine | cytoplasm | 2.5.1.16 | GA0070618_1843 | -
methylthioadenosine nucleosidase | 5-Methylthioadenosine + H2O -> 5-Methylthio-D-ribose + Adenine | cytoplasm | 3.2.2.9 | GA0070618_5973 | -
5'-methylthioadenosine phosphorylase | 5-Methylthioadenosine + Phosphate -> 5-Methylthio-5-deoxy-D-ribose 1-phosphate + Adenine | cytoplasm | 2.4.2.28 | GA0070618_0925 | -
5-methylthioribose-1-phosphate isomerase | 5-Methylthio-5-deoxy-D-ribose 1-phosphate -> 5-Methylthio-5-deoxy-D-ribulose 1-phosphate | cytoplasm | 5.3.1.23 | GA0070618_6213 | -
adenosylmethionine decarboxylase | S-Adenosyl-L-methionine + H+ -> S-Adenosylmethioninamine + CO2 | cytoplasm | 4.1.1.50 | - | -
aminopropylcadaverine synthase | 1,5-Diaminopentane + S-Adenosylmethioninamine -> 5-Methylthioadenosine + H+ + N-3-aminopropyl-1,5-diaminopentane | cytoplasm | 2.5.1.16 | GA0070618_1843 | -
N-acetyl-g-glutamyl-phosphate reductase | N-Acetyl-L-glutamate 5-semialdehyde + NADP+ + Phosphate -> N-Acetyl-L-glutamyl 5-phosphate + H+ + NADPH | cytoplasm | 1.2.1.38 | GA0070618_6385 | -
argininosuccinate synthase | L-Aspartate + ATP + L-Citrulline -> AMP + N(omega)-(L-Arginino)succinate + H+ + Diphosphate | cytoplasm | 6.3.4.5 | argG | -
argininosuccinate lyase | N(omega)-(L-Arginino)succinate -> L-Arginine + Fumarate | cytoplasm | 4.3.2.1 | GA0070618_6378 | -
carbamoyl-phosphate synthase (glutamine-hydrolysing) | 2 ATP + L-Glutamine + H2O + Bicarbonate -> 2 ADP + Carbamoyl phosphate + L-Glutamate + 2 H+ + Phosphate | cytoplasm | 6.3.5.5 | GA0070618_6418 and GA0070618_6419 | -
glutamate 5-kinase | ATP + L-Glutamate -> ADP + L-Glutamate 5-phosphate | cytoplasm | 2.7.2.11 | GA0070618_2780 | -
glutamate-5-semialdehyde dehydrogenase | L-Glutamate 5-phosphate + H+ + NADPH -> L-Glutamate 5-semialdehyde + NADP+ + Phosphate | cytoplasm | 1.2.1.41 | GA0070618_2779 | -
L-glutamate 5-semialdehyde dehydratase (spontaneous) | L-Glutamate 5-semialdehyde -> 1-Pyrroline-5-carboxylate + H2O + H+ | cytoplasm | - | GA0070618_0681 | -
pyrroline-5-carboxylate reductase | 1-Pyrroline-5-carboxylate + 2 H+ + NADPH -> NADP+ + L-Proline | cytoplasm | 1.5.1.2 | GA0070618_3835 | -
Proline dehydrogenase | FAD + L-Proline -> 1-Pyrroline-5-carboxylate + FADH2 + H+ | cytoplasm | 1.5.99.8 | GA0070618_2694 | -
L-hydroxyproline reductase (NADP) | L-1-Pyrroline-3-hydroxy-5-carboxylate + 2 H+ + NADPH -> trans-4-Hydroxy-L-proline + NADP+ | cytoplasm | 1.5.1.2 | GA0070618_3835 | -
1-pyrroline-5-carboxylate dehydrogenase | L-1-Pyrroline-3-hydroxy-5-carboxylate + 2 H2O + NADP+ -> L-erythro-4-Hydroxyglutamate + H+ + NADPH | cytoplasm | 1.2.1.88 | GA0070618_0934 | -

Subsystem: Arginine and proline metabolism